Nucleotide interconversion in Staphylococcus aureus M0513
Subsystem of AGORA2 Staphylococcus aureus M0513, a genome-scale metabolic model of Staphylococcus aureus M0513, version 2.01. It holds 67 reactions and 30 genes.

reaction | equation | compartment | EC | gene rule | PMID
23PDE2: 2,3-Cyclic UMP 3-nucleotidohydrolase | 2,3-cyclic UMP(1-) + Water => 3-UMP(2-) + proton | cytosol | 3.1.4.16 | UIG_RS07770 or UIG_RS11815 | -
23PDE4: 2,3-Cyclic CMP 3-nucleotidohydrolase | 2,3-Cyclic CMP + Water => 3-cmp + proton | cytosol | 3.1.4.16 | UIG_RS07770 or UIG_RS11815 | -
23PDE7: 2,3-Cyclic AMP 3-nucleotidohydrolase | 2,3-Cyclic AMP + Water => 3-AMP(2-) + proton | cytosol | 3.1.4.16 | UIG_RS11815 or UIG_RS07770 | -
23PDE9: 2,3-Cyclic GMP 3-nucleotidohydrolase | 2,3-Cyclic GMP + Water => 3-GMP + proton | cytosol | 3.1.4.16 | UIG_RS11815 or UIG_RS07770 | -
ADK1: Adenylate Kinase | AMP + ATP <=> 2 ADP | cytosol | 2.7.4.3 | 1158534.3.2172_17.peg | -
ADK2: adenylate kinase (Inorganic triphosphate) | AMP + triphosphate(5-) <=> ADP + Diphosphate | cytosol | 2.7.4.3 | UIG_RS14775 | -
ADK3: Adentylate Kinase (GTP) | AMP + GTP <=> ADP + GDP | cytosol | 2.7.4.10, 2.7.4.4 | 1158534.3.2172_17.peg | -
ADNCYC: Adenylate Cyclase | ATP => 3,5-cyclic AMP(1-) + Diphosphate | cytosol | 4.6.1.1 | UIG_RS07880 or UIG_RS07880 | -
ADPRDP: ADPribose Diphosphatase | ADPribose + Water => AMP + 2 proton + alpha-D-Ribose 5-phosphate | cytosol | 3.6.1.13 | UIG_RS05005 | -
BPNT: 3, 5-Bisphosphate Nucleotidase | Water + adenosine 3,5-bismonophosphate(4-) => AMP + hydrogenphosphate | cytosol | 3.1.3.7, 3.1.3.97 | - | -
CYTDK1: ATPcytidine 5-Phosphotransferase | ATP + Cytidine => ADP + CMP + proton | cytosol | 2.7.1.213, 2.7.1.48 | UIG_RS04455 | -
CYTDK2: cytidine kinase (GTP) | Cytidine + GTP => CMP + GDP + proton | cytosol | 2.7.1.213, 2.7.1.48 | UIG_RS04455 | -
CYTK1: Cytidylate Kinase (CMP) | ATP + CMP <=> ADP + CDP | cytosol | 2.7.4.14, 2.7.4.25 | UIG_RS05430 | -
ADK5: adenylate kinase (CTP) | AMP + CTP <=> ADP + CDP | cytosol | - | 1158534.3.2172_17.peg | -
NDPK3: Nucleoside-Diphosphate Kinase (ATP:CDP) | ATP + CDP <=> ADP + CTP | cytosol | 2.7.4.6 | UIG_RS05470 | -
RNTR3: ribonucleoside-triphosphate reductase (CTP) | CTP + Reduced thioredoxin => dCTP + Water + Oxidized thioredoxin | cytosol | 1.17.4.2 | UIG_RS12945 | -
ADK8: adenylate kinase (dCTP) | AMP + dCTP <=> ADP + dCDP | cytosol | - | 1158534.3.2172_17.peg | -
CYTK2: Cytidylate Kinase (dCMP) | ATP + dCMP <=> ADP + dCDP | cytosol | 2.7.4.13, 2.7.4.14, 2.7.4.25 | UIG_RS05430 | -
NDPK7: Nucleoside-Diphosphate Kinase (ATP:dCDP) | ATP + dCDP <=> ADP + dCTP | cytosol | 2.7.4.6 | UIG_RS05470 | -
RNDR3: Ribonucleoside-Diphosphate Reductase (CDP) | CDP + Reduced thioredoxin => dCDP + Water + Oxidized thioredoxin | cytosol | 1.17.4.1 | UIG_RS08805 and UIG_RS08795 and UIG_RS08800 | -
DURIK1: Deoxyuridine Kinase (ATP:Deoxyuridine) | ATP + Deoxyuridine => ADP + dUMP + proton | cytosol | 2.7.1.145, 2.7.1.21 | UIG_RS15325 | -
TMDS: Thymidylate Synthase | dUMP + 5,10-Methylenetetrahydrofolate => 7,8-Dihydrofolate + dTMP | cytosol | 2.1.1.45 | 1158534.3.296_20.peg | -
DTMPK: DTMP Kinase | ATP + dTMP => ADP + dTDP | cytosol | 2.7.4.12, 2.7.4.13, 2.7.4.9 | UIG_RS10255 | -
ADK10: adenylate kinase (dTTP) | AMP + dTTP <=> ADP + dTDP | cytosol | - | 1158534.3.2172_17.peg | -
NDPK4: Nucleoside-Diphosphate Kinase (ATP:dTDP) | ATP + dTDP <=> ADP + dTTP | cytosol | 2.7.4.6 | UIG_RS05470 | -
DURIPP: Deoxyuridine Phosphorylase | Deoxyuridine + hydrogenphosphate <=> 2-Deoxy-D-ribose 1-phosphate + uracil | cytosol | 2.4.2.1, 2.4.2.2, 2.4.2.3, 2.4.2.4 | (UIG_RS15230 or UIG_RS11855) or UIG_RS15240 | -
INSH: Inosine hydrolase | Water + Inosine => Hypoxanthine + D-ribose | cytosol | 3.2.2.8 | UIG_RS11375 | -
NDPK1: Nucleoside-Diphosphate Kinase (ATP:GDP) | ATP + GDP <=> ADP + GTP | cytosol | 2.7.4.6 | UIG_RS05470 | -
NDPK2: Nucleoside-Diphosphate Kinase (ATP:UDP) | ATP + UDP <=> ADP + UTP | cytosol | 2.7.4.6 | 1158534.3.256_16.peg | -
CTPS1: CTP Synthase (NH3) | ATP + Ammonium + UTP => ADP + CTP + 2 proton + hydrogenphosphate | cytosol | 6.3.4.2 | UIG_RS15285 | -
CYTDK4: UTPcytidine 5-phosphotransferase | Cytidine + UTP => CMP + proton + UDP | cytosol | 2.7.1.48 | UIG_RS04455 | -
RNTR4: ribonucleoside-triphosphate reductase (UTP) | Reduced thioredoxin + UTP => dUTP + Water + Oxidized thioredoxin | cytosol | 1.17.4.2 | UIG_RS12945 | -
ADK11: adenylate kinase (dUTP) | AMP + dUTP <=> ADP + dUDP | cytosol | - | 1158534.3.2172_17.peg | -
NDPK6: Nucleoside-Diphosphate Kinase (ATP:dUDP) | ATP + dUDP <=> ADP + dUTP | cytosol | 2.7.4.6 | UIG_RS05470 | -
UTPATPT: Uridine triphosphate:AMP phosphotransferase | AMP + UTP <=> ADP + UDP | cytosol | 2.7.4.10 | 1158534.3.2172_17.peg | -
NTD7: 5-Nucleotidase (AMP) | AMP + Water => Adenosine + hydrogenphosphate | cytosol | 3.1.3.5 | UIG_RS12320 | -
PUNP1: Purine-Nucleoside Phosphorylase (Adenosine) | Adenosine + hydrogenphosphate <=> Adenine + alpha-D-Ribose 1-phosphate | cytosol | 2.4.2.1 | UIG_RS11855 or UIG_RS15230 | -
PUNP7: Purine-Nucleoside Phosphorylase (Xanthosine) | hydrogenphosphate + xanthosine <=> alpha-D-Ribose 1-phosphate + Xanthine | cytosol | 2.4.2.-, 2.4.2.1 | UIG_RS11855 or UIG_RS15230 | -
RNDR1: Ribonucleoside-Diphosphate Reductase (ADP) | ADP + Reduced thioredoxin => dADP + Water + Oxidized thioredoxin | cytosol | 1.17.4.1 | UIG_RS08795 and UIG_RS08805 and UIG_RS08800 | -
ADK7: adenylate kinase (dATP) | AMP + dATP <=> ADP + dADP | cytosol | - | 1158534.3.2172_17.peg | -
GK2: guanylate kinase (GMPdATP) | dATP + GMP <=> dADP + GDP | cytosol | 2.7.4.8 | UIG_RS06855 | -
NDPK8: Nucleoside-Diphosphate Kinase (ATP:dADP) | ATP + dADP <=> ADP + dATP | cytosol | 2.7.4.6 | UIG_RS05470 | -
r0345: ATP:AMP Phosphotransferase Ec:2.7.4.11 | ATP + dAMP(2-) <=> ADP + dADP | cytosol | 2.7.4.11 | UIG_RS14775 | -
RNDR2: Ribonucleoside-Diphosphate Reductase (GDP) | GDP + Reduced thioredoxin => dGDP + Water + Oxidized thioredoxin | cytosol | 1.17.4.1 | UIG_RS08805 and UIG_RS08795 and UIG_RS08800 | -
ADK9: adenylate kinase (dGTP) | AMP + dGTP <=> ADP + dGDP | cytosol | - | 1158534.3.2172_17.peg | -
DGK1: Deoxyguanylate Kinase (dGMP:ATP) | ATP + dGMP <=> ADP + dGDP | cytosol | 2.7.4.12, 2.7.4.13, 2.7.4.8 | UIG_RS06855 | -
NDPK5: Nucleoside-Diphosphate Kinase (ATP:dGDP) | ATP + dGDP <=> ADP + dGTP | cytosol | 2.7.4.6 | UIG_RS05470 | -
RNDR4: Ribonucleoside-Diphosphate Reductase (UDP) | Reduced thioredoxin + UDP => dUDP + Water + Oxidized thioredoxin | cytosol | 1.17.4.1 | UIG_RS08800 and UIG_RS08795 and UIG_RS08805 | -
RNTR1: ribonucleoside-triphosphate reductase (ATP) | ATP + Reduced thioredoxin => dATP + Water + Oxidized thioredoxin | cytosol | 1.17.4.2 | UIG_RS12945 | -
RNTR2: ribonucleoside-triphosphate reductase (GTP) | GTP + Reduced thioredoxin => dGTP + Water + Oxidized thioredoxin | cytosol | 1.17.4.2 | UIG_RS12945 | -
TMDK1: Thymidine Kinase (ATP:Thymidine) | ATP + Thymidine => ADP + dTMP + proton | cytosol | 2.7.1.145, 2.7.1.21 | UIG_RS15325 | -
URIDK1: uridylate kinase (UMP) | ATP + UMP => ADP + UDP | cytosol | 2.7.4.22 | - | -
ADSS: Adenylosuccinate Synthase | L-aspartate + GTP + IMP => N6-(1,2-Dicarboxyethyl)-AMP + GDP + 2 proton + hydrogenphosphate | cytosol | 6.3.4.4 | 1158534.3.1670.peg | -
CYTDK3: ITPcytidine 5-phosphotransferase | Cytidine + ITP(3-) => CMP + proton + IDP(3-) | cytosol | 2.7.4.14 | UIG_RS05430 | -
NDPK9: Nucleoside-Diphosphate Kinase (ATP:IDP) | ATP + IDP(3-) <=> ADP + ITP(3-) | cytosol | 2.7.4.6 | UIG_RS05470 | -
DADNK: Deoxyadenosine Kinase | ATP + 2-deoxyadenosine => ADP + dAMP(2-) + proton | cytosol | 2.7.1.145, 2.7.1.74, 2.7.1.76 | (UIG_RS09815 or UIG_RS09820) and (UIG_RS09820 or UIG_RS09815) | -
NTD6: 5-Nucleotidase (dAMP) | dAMP(2-) + Water => 2-deoxyadenosine + hydrogenphosphate | cytosol | 3.1.3.5, 3.1.3.89 | UIG_RS12320 | -
GK1: Guanylate Kinase (GMP:ATP) | ATP + GMP <=> ADP + GDP | cytosol | 2.7.4.8 | UIG_RS06855 | -
GMPR: GMP Reductase | GMP + 2 proton + Nicotinamide adenine dinucleotide phosphate - reduced => IMP + Nicotinamide adenine dinucleotide phosphate + Ammonium | cytosol | 1.7.1.7 | 1158534.3.385.peg | -
IMPD: IMP Dehydrogenase | Water + IMP + Nicotinamide adenine dinucleotide => proton + Nicotinamide adenine dinucleotide - reduced + Xanthosine 5-phosphate | cytosol | 1.1.1.205 | 1158534.3.1293_21.peg | -
GMPS2: GMP Synthase | ATP + L-glutamine + Water + Xanthosine 5-phosphate => AMP + L-glutamate + GMP + 2 proton + Diphosphate | cytosol | 6.3.5.2 | 1158534.3.1294_17.peg | -
NTD9: 5-Nucleotidase (GMP) | GMP + Water => Guanosine + hydrogenphosphate | cytosol | 3.1.3.5 | UIG_RS12320 | -
GNNUC: Guanosine ribohydrolase | Guanosine + Water => Guanine + D-ribose | cytosol | 3.2.2.1 | UIG_RS11375 | -
NTD10: 5-Nucleotidase (XMP) | Water + Xanthosine 5-phosphate => hydrogenphosphate + xanthosine | cytosol | 3.1.3.5 | UIG_RS12320 | -
XTSNH: Xanthosine hydrolase | Water + xanthosine => D-ribose + Xanthine | cytosol | 3.2.2.8 | UIG_RS11375 | -
NTD8: 5-Nucleotidase (dGMP) | dGMP + Water => Deoxyguanosine + hydrogenphosphate | cytosol | 3.1.3.5, 3.1.3.89 | UIG_RS12320 | -
r0456: ATP:Deoxyguanosine 5-Phosphotransferase | ATP + Deoxyguanosine => ADP + dGMP + proton | cytosol | 2.7.1.113 | (UIG_RS09820 or UIG_RS09815) and (UIG_RS09815 or UIG_RS09820) | -

Genes: UIG_RS07770, UIG_RS11815, 1158534.3.2172_17.peg, UIG_RS14775, UIG_RS07880, UIG_RS05005, 1158534.3.1670.peg, UIG_RS15285, UIG_RS04455, UIG_RS05430, UIG_RS09815, UIG_RS09820, UIG_RS06855, UIG_RS10255, UIG_RS15325, UIG_RS15230, UIG_RS11855, UIG_RS15240, 1158534.3.385.peg, 1158534.3.1294_17.peg, UIG_RS11375, 1158534.3.1293_21.peg, UIG_RS05470, 1158534.3.256_16.peg, UIG_RS12320, UIG_RS08795, UIG_RS08805, UIG_RS08800, UIG_RS12945, 1158534.3.296_20.peg